Microbial metabolism in diverse environments - Clostridium botulinum A3 Loch Maree
KEGG pathway cbl01120
Organism: Clostridium botulinum A3 Loch Maree (Prokaryotes > Bacteria > Clostridia > Clostridium)
The steps and any description are KEGG's general ones. This genome's genes are matched to them by orthology.
Class: Pathway map

Pentose phosphate pathway, non-oxidative phase, fructose-6P => ribose-5P (module M00007, complete in this genome)
1) D-Fructose 6-phosphate + D-Glyceraldehyde 3-phosphate <=> D-Erythrose 4-phosphate + D-Xylulose 5-phosphate (R01067, EC 2.2.1.1). Catalysed by transketolase: CLK_2826, CLK_2827.
2) D-Erythrose 4-phosphate + D-Fructose 6-phosphate <=> Sedoheptulose 7-phosphate + D-Glyceraldehyde 3-phosphate. Sedoheptulose 7-phosphate + D-Glyceraldehyde 3-phosphate <=> D-Erythrose 4-phosphate + D-Fructose 6-phosphate (R08575, EC 2.2.1.2). Catalysed by transaldolase: CLK_0735, CLK_1611.
3) Sedoheptulose 7-phosphate + D-Glyceraldehyde 3-phosphate <=> D-Ribose 5-phosphate + D-Xylulose 5-phosphate (R01641, EC 2.2.1.1). Catalysed by transketolase: CLK_2826, CLK_2827.
4) D-Xylulose 5-phosphate <=> D-Ribulose 5-phosphate. D-Ribulose 5-phosphate <=> D-Xylulose 5-phosphate (R01529, EC 5.1.3.1). Catalysed by ribulose-phosphate 3-epimerase: rpe (CLK_1884).
5) D-Ribulose 5-phosphate <=> D-Ribose 5-phosphate. D-Ribose 5-phosphate <=> D-Ribulose 5-phosphate (R01056, EC 5.3.1.6). Catalysed by ribose 5-phosphate isomerase B: rpiB (CLK_3319).

Phosphate acetyltransferase-acetate kinase pathway, acetyl-CoA => acetate (module M00579, complete in this genome)
1) Acetyl-CoA <=> Acetyl phosphate. Acetyl-CoA + Orthophosphate <=> CoA + Acetyl phosphate (R00230, EC 2.3.1.8). Catalysed by phosphate acetyltransferase: pta (CLK_1837); putative phosphotransacetylase: CLK_1560.
2) Acetyl phosphate <=> Acetate. ATP + Acetate <=> ADP + Acetyl phosphate (R00315, EC 2.7.2.1). Catalysed by acetate kinase: ackA (CLK_1836).

Reductive pentose phosphate cycle (Calvin cycle) (module M00165, partly present)
1) CO2 + D-Ribulose 1,5-bisphosphate <=> 3-Phospho-D-glycerate. Reaction R00024. No gene is listed for this step.
2) 3-Phospho-D-glycerate <=> 3-Phospho-D-glyceroyl phosphate. ATP + 3-Phospho-D-glycerate <=> ADP + 3-Phospho-D-glyceroyl phosphate (R01512, EC 2.7.2.3). Catalysed by phosphoglycerate kinase: pgk (CLK_3409).
3) 3-Phospho-D-glyceroyl phosphate <=> D-Glyceraldehyde 3-phosphate. D-Glyceraldehyde 3-phosphate + Orthophosphate + NAD+ <=> 3-Phospho-D-glyceroyl phosphate + NADH + H+ (R01061, EC 1.2.1.12, 1.2.1.59). Catalysed by glyceraldehyde 3-phosphate dehydrogenase (phosphorylating): gap (CLK_3408); glyceraldehyde-3-phosphate dehydrogenase (NAD(P)+) (phosphorylating): gap (CLK_0538). Alternatively: D-Glyceraldehyde 3-phosphate + Orthophosphate + NADP+ <=> 3-Phospho-D-glyceroyl phosphate + NADPH + H+ (R01063, EC 1.2.1.59). Catalysed by glyceraldehyde-3-phosphate dehydrogenase (NAD(P)+) (phosphorylating): gap.
4) D-Glyceraldehyde 3-phosphate <=> Glycerone phosphate (R01015, EC 5.3.1.1). Catalysed by triosephosphate isomerase (TIM): tpiA (CLK_3410).
5) D-Glyceraldehyde 3-phosphate + Glycerone phosphate <=> D-Fructose 1,6-bisphosphate. D-Fructose 1,6-bisphosphate <=> Glycerone phosphate + D-Glyceraldehyde 3-phosphate (R01068, EC 4.1.2.13). Catalysed by fructose-bisphosphate aldolase, class II: fba (CLK_3372).
6) D-Fructose 1,6-bisphosphate <=> D-Fructose 6-phosphate. D-Fructose 1,6-bisphosphate + H2O <=> D-Fructose 6-phosphate + Orthophosphate (R00762, EC 3.1.3.11). Catalysed by fructose-1,6-bisphosphatase II: glpX (CLK_2002); fructose-1,6-bisphosphatase III: CLK_3727.
7) D-Fructose 6-phosphate + D-Glyceraldehyde 3-phosphate <=> D-Erythrose 4-phosphate + D-Xylulose 5-phosphate. Reaction R01067 (CLK_2826, CLK_2827), as in step 1 of module M00007.
8) D-Erythrose 4-phosphate + Glycerone phosphate <=> Sedoheptulose 1,7-bisphosphate. Sedoheptulose 1,7-bisphosphate <=> Glycerone phosphate + D-Erythrose 4-phosphate (R01829, EC 4.1.2.13). Catalysed by fructose-bisphosphate aldolase, class II: fba.
9) From the product of step 7: D-Erythrose 4-phosphate + D-Fructose 6-phosphate <=> Sedoheptulose 7-phosphate + D-Glyceraldehyde 3-phosphate. Reaction R08575 (CLK_0735, CLK_1611), as in step 2 of module M00007.
10) From the product of step 8: Sedoheptulose 1,7-bisphosphate <=> Sedoheptulose 7-phosphate. Reaction R01845. No gene is listed for this step.
11) Sedoheptulose 7-phosphate + D-Glyceraldehyde 3-phosphate <=> D-Ribose 5-phosphate + D-Xylulose 5-phosphate. Reaction R01641 (CLK_2826, CLK_2827), as in step 3 of module M00007.
12) D-Ribose 5-phosphate <=> D-Ribulose 5-phosphate. Reaction R01056 (rpiB), as in step 5 of module M00007.
13) From the product of step 11: D-Xylulose 5-phosphate <=> D-Ribulose 5-phosphate. Reaction R01529 (rpe), as in step 4 of module M00007.
14) D-Ribulose 5-phosphate <=> D-Ribulose 1,5-bisphosphate. Reaction R01523. No gene is listed for this step.

Reductive citrate cycle (Arnon-Buchanan cycle) (module M00173, partly present)
1) Acetyl-CoA <=> Pyruvate. 2 Reduced ferredoxin + Acetyl-CoA + CO2 + 2 H+ <=> 2 Oxidized ferredoxin + Pyruvate + CoA (R01196, EC 1.2.7.1, 1.2.7.11). Catalysed by 2-oxoglutarate/2-oxoacid ferredoxin oxidoreductase subunit alpha: CLK_2866; 2-oxoglutarate/2-oxoacid ferredoxin oxidoreductase subunit beta: CLK_2865; pyruvate-ferredoxin/flavodoxin oxidoreductase: CLK_0631, CLK_2145. Alternatively: Pyruvate + CoA + Oxidized flavodoxin <=> Acetyl-CoA + CO2 + Reduced flavodoxin (R10866, EC 1.2.8.1). Catalysed by pyruvate-ferredoxin/flavodoxin oxidoreductase: CLK_0631, CLK_2145.
2) Pyruvate <=> Phosphoenolpyruvate. ATP + Pyruvate + Orthophosphate <=> AMP + Phosphoenolpyruvate + Diphosphate (R00206, EC 2.7.9.1). Catalysed by pyruvate, orthophosphate dikinase: ppdK (CLK_2326).
3) Phosphoenolpyruvate <=> Oxaloacetate. Reaction R00345. No gene is listed for this step.
- Alternative to steps 2-3: Pyruvate <=> Oxaloacetate. ATP + Pyruvate + HCO3- <=> ADP + Orthophosphate + Oxaloacetate (R00344, EC 6.4.1.1). Catalysed by pyruvate carboxylase: pyc (CLK_2728).
4) Oxaloacetate <=> (S)-Malate. Reaction R00342. No gene is listed for this step.
5) (S)-Malate <=> Fumarate. (S)-Malate <=> Fumarate + H2O (R01082, EC 4.2.1.2). Catalysed by fumarate hydratase subunit alpha: CLK_2885; fumarate hydratase subunit beta: CLK_2884.
6) Fumarate <=> Succinate. Reaction R02164 or R00402. No gene is listed for this step.
7) Succinate <=> Succinyl-CoA. Reaction R00405. No gene is listed for this step.
8) Succinyl-CoA <=> 2-Oxoglutarate. 2 Reduced ferredoxin + Succinyl-CoA + CO2 + 2 H+ <=> 2 Oxidized ferredoxin + 2-Oxoglutarate + CoA (R01197, EC 1.2.7.11, 1.2.7.3). Catalysed by 2-oxoglutarate/2-oxoacid ferredoxin oxidoreductase subunit alpha: CLK_2866; 2-oxoglutarate/2-oxoacid ferredoxin oxidoreductase subunit beta: CLK_2865; 2-oxoglutarate ferredoxin oxidoreductase subunit delta: CLK_2867; 2-oxoglutarate ferredoxin oxidoreductase subunit gamma: CLK_2864.
9) 2-Oxoglutarate <=> Isocitrate. Reaction R00267. No gene is listed for this step.
10) Isocitrate <=> cis-Aconitate. Isocitrate <=> cis-Aconitate + H2O (R01900, EC 4.2.1.3). Catalysed by aconitate hydratase A / 2-methylisocitrate dehydratase: CLK_3620.
11) cis-Aconitate <=> Citrate. Citrate <=> cis-Aconitate + H2O (R01325, EC 4.2.1.3). Catalysed by aconitate hydratase A / 2-methylisocitrate dehydratase: CLK_3620.
12) Citrate <=> (3S)-Citryl-CoA. Reaction R01322. No gene is listed for this step.
13) (3S)-Citryl-CoA <=> Oxaloacetate + Acetyl-CoA. Reaction R00354. No gene is listed for this step.

Pentose phosphate pathway (Pentose phosphate cycle) (module M00004, partly present)
1) beta-D-Glucose 6-phosphate <=> D-Glucono-1,5-lactone 6-phosphate. Reaction R02736 or R10907. No gene is listed for this step.
2) D-Glucono-1,5-lactone 6-phosphate <=> 6-Phospho-D-gluconate. Reaction R02035. No gene is listed for this step.
3) 6-Phospho-D-gluconate <=> D-Ribulose 5-phosphate. Reaction R01528 or R10221. No gene is listed for this step.
4) D-Ribulose 5-phosphate <=> D-Xylulose 5-phosphate. Reaction R01529 (rpe), as in step 4 of module M00007.
5) From the product of step 3: D-Ribulose 5-phosphate <=> D-Ribose 5-phosphate. Reaction R01056 (rpiB), as in step 5 of module M00007.
6) D-Ribose 5-phosphate + D-Xylulose 5-phosphate <=> Sedoheptulose 7-phosphate + D-Glyceraldehyde 3-phosphate. Reaction R01641 (CLK_2826, CLK_2827), as in step 3 of module M00007.
7) Sedoheptulose 7-phosphate + D-Glyceraldehyde 3-phosphate <=> D-Erythrose 4-phosphate + D-Fructose 6-phosphate. Reaction R08575 (CLK_0735, CLK_1611), as in step 2 of module M00007.
8) D-Erythrose 4-phosphate + D-Xylulose 5-phosphate <=> D-Fructose 6-phosphate + D-Glyceraldehyde 3-phosphate. Reaction R01067 (CLK_2826, CLK_2827), as in step 1 of module M00007.
9) D-Fructose 6-phosphate <=> alpha-D-Glucose 6-phosphate. alpha-D-Glucose 6-phosphate <=> D-Fructose 6-phosphate (R13199, EC 5.3.1.9). Catalysed by glucose-6-phosphate isomerase: pgi (CLK_2695).
10) alpha-D-Glucose 6-phosphate <=> beta-D-Glucose 6-phosphate (R02739, EC 5.3.1.9). Catalysed by glucose-6-phosphate isomerase: pgi.

Reductive acetyl-CoA pathway (Wood-Ljungdahl pathway) (module M00377, partly present)
1) CO2 <=> CO. CO + H2O + 2 Oxidized ferredoxin <=> CO2 + 2 Reduced ferredoxin + 2 H+ (R07157, EC 1.2.7.4). Catalysed by anaerobic carbon-monoxide dehydrogenase iron sulfur subunit: CLK_0776; anaerobic carbon-monoxide dehydrogenase catalytic subunit: CLK_0775, CLK_1658.
2) From the substrate of step 1: CO2 <=> Formate. Reaction R00134 or R12754. No gene is listed for this step.
3) Formate + Tetrahydrofolate <=> 10-Formyltetrahydrofolate. Tetrahydrofolate + Formate + ATP <=> ADP + Orthophosphate + 10-Formyltetrahydrofolate (R00943, EC 6.3.4.3). Catalysed by formate--tetrahydrofolate ligase: fhs (CLK_2988).
4) 10-Formyltetrahydrofolate <=> 5,10-Methenyltetrahydrofolate. 5,10-Methenyltetrahydrofolate + H2O <=> 10-Formyltetrahydrofolate + H+ (R01655, EC 3.5.4.9). Catalysed by methylenetetrahydrofolate dehydrogenase (NADP+) / methenyltetrahydrofolate cyclohydrolase: folD (CLK_0607).
5) 5,10-Methenyltetrahydrofolate <=> 5,10-Methylenetetrahydrofolate. 5,10-Methylenetetrahydrofolate + NADP+ <=> 5,10-Methenyltetrahydrofolate + NADPH (R01220, EC 1.5.1.5). Catalysed by methylenetetrahydrofolate dehydrogenase (NADP+) / methenyltetrahydrofolate cyclohydrolase: folD.
6) 5,10-Methylenetetrahydrofolate <=> 5-Methyltetrahydrofolate. 5-Methyltetrahydrofolate + NAD+ <=> 5,10-Methylenetetrahydrofolate + NADH + H+ (R07168, EC 1.5.1.54). Catalysed by methylenetetrahydrofolate reductase (NADH): metF (CLK_1085).
7) CO + 5-Methyltetrahydrofolate <=> Tetrahydrofolate + Acetyl-CoA. Reaction R02289 then R08433 or R10243. No gene is listed for this step.

Semi-phosphorylative Entner-Doudoroff pathway, gluconate => glycerate-3P (module M00308, partly present)
1) D-Gluconic acid <=> 2-Dehydro-3-deoxy-D-gluconate. Reaction R01538. No gene is listed for this step.
2) 2-Dehydro-3-deoxy-D-gluconate <=> 2-Dehydro-3-deoxy-6-phospho-D-gluconate. ATP + 2-Dehydro-3-deoxy-D-gluconate <=> ADP + 2-Dehydro-3-deoxy-6-phospho-D-gluconate (R01541, EC 2.7.1.45). Catalysed by 2-dehydro-3-deoxygluconokinase: CLK_3486.
3) 2-Dehydro-3-deoxy-6-phospho-D-gluconate <=> D-Glyceraldehyde 3-phosphate + Pyruvate (R05605, EC 4.1.2.14). Catalysed by 2-dehydro-3-deoxyphosphogluconate aldolase / (4S)-4-hydroxy-2-oxoglutarate aldolase: eda (CLK_3485).
4) D-Glyceraldehyde 3-phosphate <=> 3-Phospho-D-glyceroyl phosphate. Reaction R01061 (gap), as in step 3 of module M00165. Alternatively: Reaction R01063 (gap), as in step 3 of module M00165.
5) 3-Phospho-D-glyceroyl phosphate <=> 3-Phospho-D-glycerate. Reaction R01512 (pgk), as in step 2 of module M00165.

Further reactions
- Acetyl-CoA <=> Malonyl-CoA. ATP + Acetyl-CoA + HCO3- <=> ADP + Orthophosphate + Malonyl-CoA (R00742, EC 6.4.1.2). Catalysed by acetyl-CoA carboxylase, biotin carboxylase subunit: accC (CLK_3069); acetyl-CoA carboxylase carboxyl transferase subunit alpha: accA (CLK_3067); acetyl-CoA carboxylase carboxyl transferase subunit beta: accD (CLK_3068); acetyl-CoA carboxylase biotin carboxyl carrier protein: accB (CLK_3071).
- Acetoacetyl-CoA <=> Acetyl-CoA. 2 Acetyl-CoA <=> CoA + Acetoacetyl-CoA (R00238, EC 2.3.1.9). Catalysed by acetyl-CoA C-acetyltransferase: CLK_2598.
- Acetaldehyde <=> Acetyl-CoA. Acetaldehyde + CoA + NAD+ <=> Acetyl-CoA + NADH + H+ (R00228, EC 1.2.1.10). Catalysed by acetaldehyde dehydrogenase (acetylating): eutE (CLK_1561); acetaldehyde dehydrogenase / alcohol dehydrogenase: adhE (CLK_3533).
- Oxaloacetate + Acetyl-CoA <=> Citrate. Citrate + CoA <=> Acetyl-CoA + H2O + Oxaloacetate (R00351, EC 2.3.3.3). Catalysed by citrate (Re)-synthase: CLK_3619.
- 2-Oxoglutarate <=> L-Glutamate. L-Glutamate + NADP+ + H2O <=> 2-Oxoglutarate + Ammonia + NADPH + H+ (R00248, EC 1.4.1.13). Catalysed by glutamate synthase (NADPH) small chain: gltA (CLK_1109), gltA (CLK_2720).
- Glycine <=> L-Serine. 5,10-Methylenetetrahydrofolate + Glycine + H2O <=> Tetrahydrofolate + L-Serine (R00945, EC 2.1.2.1). Catalysed by glycine hydroxymethyltransferase: glyA (CLK_1980).
- 2-Phospho-D-glycerate <=> Phosphoenolpyruvate. 2-Phospho-D-glycerate <=> Phosphoenolpyruvate + H2O (R00658, EC 4.2.1.11). Catalysed by enolase 1/2/3: eno (CLK_3412).
- (3S)-3-Hydroxyadipyl-CoA <=> 3-Oxoadipyl-CoA. (3S)-3-Hydroxyadipyl-CoA + NAD+ <=> 3-Oxoadipyl-CoA + NADH + H+ (R06941, EC 1.1.1.157). Catalysed by 3-hydroxybutyryl-CoA dehydrogenase: hbd (CLK_2599).
- CO2 <=> Formylmethanofuran. Formylmethanofuran + 2 Oxidized ferredoxin + H2O <=> Methanofuran + 2 Reduced ferredoxin + CO2 + 2 H+ (R03015, EC 1.2.7.12). Catalysed by formylmethanofuran dehydrogenase subunit E: CLK_1133.
- (2R)-O-Phospho-3-sulfolactate <=> (2R)-3-Sulfolactate. (2R)-O-Phospho-3-sulfolactate + H2O <=> (2R)-3-Sulfolactate + Orthophosphate (R05789, EC 3.1.3.71). Catalysed by 2-phosphosulfolactate phosphatase: CLK_3023.
- D-Glyceraldehyde <=> D-Glycerate. D-Glyceraldehyde + H2O + Oxidized ferredoxin <=> D-Glycerate + H+ + Reduced ferredoxin (R08571, EC 1.2.7.5). Catalysed by aldehyde:ferredoxin oxidoreductase: aor (CLK_1393).
- L-Aspartate <=> 4-Phospho-L-aspartate. ATP + L-Aspartate <=> ADP + 4-Phospho-L-aspartate (R00480, EC 2.7.2.4). Catalysed by aspartate kinase: CLK_1104, dapG (CLK_1785), lysC (CLK_2754).
- 4-Phospho-L-aspartate <=> L-Aspartate 4-semialdehyde. L-Aspartate 4-semialdehyde + Orthophosphate + NADP+ <=> 4-Phospho-L-aspartate + NADPH + H+ (R02291, EC 1.2.1.11). Catalysed by aspartate-semialdehyde dehydrogenase: asd (CLK_2548).
- Ascorbate <=> L-Ascorbate 6-phosphate. Protein N(pi)-phospho-L-histidine + Ascorbate <=> Protein histidine + L-Ascorbate 6-phosphate (R07671, EC 2.7.1.194). Catalysed by ascorbate PTS system EIIA or EIIAB component: CLK_1610; ascorbate PTS system EIIB component: CLK_1609; ascorbate PTS system EIIC component: CLK_1608.
- Dimethylamine <=> 2-(Methylthio)ethanesulfonate. Dimethylamine + Coenzyme M <=> 2-(Methylthio)ethanesulfonate + Methylamine (R09999, EC 2.1.1.247, 2.1.1.249). Catalysed by dimethylamine corrinoid protein: mtbC (CLK_0975).
- D-Fructose 6-phosphate <=> D-Fructose 1,6-bisphosphate. ATP + D-Fructose 6-phosphate <=> ADP + D-Fructose 1,6-bisphosphate (R00756, EC 2.7.1.11). Catalysed by 6-phosphofructokinase 1: pfkA (CLK_2805); 6-phosphofructokinase 2: pfkB (CLK_1445).
- Sulfite <=> Hydrogen sulfide. Hydrogen sulfide + 3 NADP+ + 3 H2O <=> Sulfite + 3 NADPH + 3 H+ (R00858, EC 1.8.1.2). Catalysed by anaerobic sulfite reductase subunit C: arsC (CLK_0397); anaerobic sulfite reductase subunit A: asrA (CLK_0395); anaerobic sulfite reductase subunit B: asrB (CLK_0396).
- (Z)-But-2-ene-1,2,3-tricarboxylate <=> (2S,3R)-3-Hydroxybutane-1,2,3-tricarboxylate. (2S,3R)-3-Hydroxybutane-1,2,3-tricarboxylate <=> (Z)-But-2-ene-1,2,3-tricarboxylate + H2O (R04425, EC 4.2.1.99). Catalysed by aconitate hydratase A / 2-methylisocitrate dehydratase: CLK_3620.
- Acetaldehyde <=> Acetate. Acetaldehyde + NAD+ + H2O <=> Acetate + NADH + H+ (R00710, EC 1.2.1.3). Catalysed by aldehyde dehydrogenase (NAD+): CLK_0542.
- Acetylene <=> Ethylene. Acetylene + Reduced ferredoxin + 2 H+ + ATP + H2O <=> Ethylene + Oxidized ferredoxin + ADP + Orthophosphate (R05496, EC 1.18.6.1). Catalysed by nitrogenase iron protein NifH: nifH (CLK_0091).
- Pyruvate <=> Phosphoenolpyruvate. ATP + Pyruvate <=> ADP + Phosphoenolpyruvate (R00200, EC 2.7.1.40). Catalysed by pyruvate kinase: pykA (CLK_2804).
- Pyruvate <=> Acetyl-CoA. Pyruvate + CoA + NAD+ <=> Acetyl-CoA + CO2 + NADH + H+ (R00209, EC 1.2.1.104). Catalysed by dihydrolipoyl dehydrogenase: lpdA (CLK_0101), acoL (CLK_1098); pyruvate dehydrogenase E2 component (dihydrolipoyllysine-residue acetyltransferase): acoC (CLK_1097).
- Pyruvate <=> Acetyl-CoA. Acetyl-CoA + Formate <=> CoA + Pyruvate (R00212, EC 2.3.1.54). Catalysed by formate C-acetyltransferase: pfl (CLK_2613).
- (S)-3-Hydroxybutanoyl-CoA <=> Acetoacetyl-CoA. (S)-3-Hydroxybutanoyl-CoA + NADP+ <=> Acetoacetyl-CoA + NADPH + H+ (R01976, EC 1.1.1.157). Catalysed by 3-hydroxybutyryl-CoA dehydrogenase: hbd.
- L-Glutamate <=> L-Glutamine. 2 L-Glutamate + NADP+ <=> L-Glutamine + 2-Oxoglutarate + NADPH + H+ (R00114, EC 1.4.1.13). Catalysed by glutamate synthase (NADPH) small chain: gltA.
- L-Glutamate <=> 2-Oxoglutarate. L-Glutamate + NAD+ + H2O <=> 2-Oxoglutarate + Ammonia + NADH + H+ (R00243, EC 1.4.1.2). Catalysed by glutamate dehydrogenase: gluD (CLK_1192).
- 2-Oxoglutarate <=> Succinyl-CoA. 2-Oxoglutarate + CoA + NAD+ <=> Succinyl-CoA + CO2 + NADH + H+ (R08549, EC 1.2.1.105). Catalysed by dihydrolipoyl dehydrogenase: lpdA, acoL.
- L-Glutamate <=> 4-Aminobutanoate. L-Glutamate <=> 4-Aminobutanoate + CO2 (R00261, EC 4.1.1.15). Catalysed by glutamate decarboxylase: CLK_1372.
- L-Glutamate <=> L-Glutamyl-tRNA(Glu). tRNA(Glu) + L-Glutamate + ATP <=> L-Glutamyl-tRNA(Glu) + Diphosphate + AMP (R05578, EC 6.1.1.17, 6.1.1.24). Catalysed by glutamyl-tRNA synthetase: gltX (CLK_0537).
- 5-Aminolevulinate <=> Porphobilinogen. 2 5-Aminolevulinate <=> Porphobilinogen + 2 H2O (R00036, EC 4.2.1.24). Catalysed by porphobilinogen synthase: hemB (CLK_0360).
- Porphobilinogen <=> Hydroxymethylbilane. 4 Porphobilinogen + H2O <=> Hydroxymethylbilane + 4 Ammonia (R00084, EC 2.5.1.61). Catalysed by hydroxymethylbilane synthase: hemC (CLK_0358).
- Hydroxymethylbilane <=> Uroporphyrinogen III. Hydroxymethylbilane <=> Uroporphyrinogen III + H2O (R03165, EC 4.2.1.75). Catalysed by uroporphyrinogen III methyltransferase / synthase: cobA_hemD (CLK_0359).
- Uroporphyrinogen III <=> Precorrin 2. 2 S-Adenosyl-L-methionine + Uroporphyrinogen III <=> 2 S-Adenosyl-L-homocysteine + Precorrin 2 (R03194, EC 2.1.1.107). Catalysed by uroporphyrinogen III methyltransferase / synthase: cobA_hemD.
- Isocitrate <=> 2-Oxoglutarate. Isocitrate + NAD+ <=> 2-Oxoglutarate + CO2 + NADH + H+ (R00709, EC 1.1.1.41). Catalysed by isocitrate dehydrogenase (NAD+): CLK_3621.
- 3-Phospho-D-glycerate <=> 3-Phosphonooxypyruvate. 3-Phospho-D-glycerate + NAD+ <=> 3-Phosphonooxypyruvate + NADH + H+ (R01513, EC 1.1.1.95). Catalysed by D-3-phosphoglycerate dehydrogenase / 2-oxoglutarate reductase: CLK_0567.
- D-Glyceraldehyde 3-phosphate <=> 3-Phospho-D-glycerate. D-Glyceraldehyde 3-phosphate + NADP+ + H2O <=> 3-Phospho-D-glycerate + NADPH + H+ (R01058, EC 1.2.1.9). Catalysed by glyceraldehyde-3-phosphate dehydrogenase (NADP+): gapN (CLK_0693).
- D-Ribose 5-phosphate <=> 5-Phospho-alpha-D-ribose 1-diphosphate. ATP + D-Ribose 5-phosphate <=> AMP + 5-Phospho-alpha-D-ribose 1-diphosphate (R01049, EC 2.7.6.1). Catalysed by ribose-phosphate pyrophosphokinase: prsA (CLK_3013).
- L-Serine <=> O-Acetyl-L-serine. L-Serine + Acetyl-CoA <=> O-Acetyl-L-serine + CoA (R00586, EC 2.3.1.30). Catalysed by serine O-acetyltransferase: cysE (CLK_3385).
- Hydrogen sulfide + O-Acetyl-L-serine <=> Acetate + L-Cysteine. O-Acetyl-L-serine + Hydrogen sulfide <=> L-Cysteine + Acetate (R00897, EC 2.5.1.47). Catalysed by cysteine synthase: CLK_0140, cysK (CLK_0614), cysK (CLK_3384).
- L-Serine <=> 5,10-Methylenetetrahydromethanopterin. L-Serine + 5,6,7,8-Tetrahydromethanopterin <=> 5,10-Methylenetetrahydromethanopterin + Glycine + H2O (R09099, EC 2.1.2.1). Catalysed by glycine hydroxymethyltransferase: glyA.
- 2-Phospho-D-glycerate <=> 3-Phospho-D-glycerate (R01518, EC 5.4.2.12). Catalysed by 2,3-bisphosphoglycerate-independent phosphoglycerate mutase: gpmI (CLK_3411).
- alpha-D-Glucose 6-phosphate <=> beta-D-Fructose 6-phosphate (R02740, EC 5.3.1.9). Catalysed by glucose-6-phosphate isomerase: pgi.
- Formylmethanofuran <=> Formate. Formylmethanofuran + H2O <=> Formate + Methanofuran (R08060, EC 1.2.7.12). Catalysed by formylmethanofuran dehydrogenase subunit E: CLK_1133.
- L-Aspartate 4-semialdehyde <=> (2S,4S)-4-Hydroxy-2,3,4,5-tetrahydrodipicolinate. L-Aspartate 4-semialdehyde + Pyruvate <=> (2S,4S)-4-Hydroxy-2,3,4,5-tetrahydrodipicolinate + H2O (R10147, EC 4.3.3.7). Catalysed by 4-hydroxy-tetrahydrodipicolinate synthase: dapA (CLK_2549).
- Xanthine <=> Urate. Xanthine + NAD+ + H2O <=> Urate + NADH + H+ (R02103, EC 1.17.1.4). Catalysed by xanthine dehydrogenase molybdenum-binding subunit: CLK_0727; xanthine dehydrogenase FAD-binding subunit: CLK_0728; xanthine dehydrogenase iron-sulfur-binding subunit: CLK_0729.
- Ammonia <=> L-Glutamine. ATP + L-Glutamate + Ammonia <=> ADP + Orthophosphate + L-Glutamine (R00253, EC 6.3.1.2). Catalysed by glutamine synthetase: CLK_3033.
- 3'-Phosphoadenylyl sulfate <=> Adenylyl sulfate. 3'-Phosphoadenylyl sulfate + H2O <=> Adenylyl sulfate + Orthophosphate (R00508, EC 3.1.3.7). Catalysed by bifunctional oligoribonuclease and PAP phosphatase NrnA: CLK_1792.
- Hydrogen sulfide <=> Sulfite. Sulfite + 3 NADH + 3 H+ <=> Hydrogen sulfide + 3 NAD+ + 3 H2O (R10146). Catalysed by anaerobic sulfite reductase subunit C: arsC; anaerobic sulfite reductase subunit A: asrA; anaerobic sulfite reductase subunit B: asrB.
- Nitrogen <=> Ammonia. 16 ATP + Nitrogen + 8 Reduced ferredoxin + 8 H+ + 16 H2O <=> 16 Orthophosphate + 16 ADP + 8 Oxidized ferredoxin + 2 Ammonia + Hydrogen (R05185, EC 1.18.6.1). Catalysed by nitrogenase iron protein NifH: nifH.
- Thiosulfate <=> Sulfite. Thiosulfate + Cyanide ion <=> Sulfite + Thiocyanate (R01931, EC 2.8.1.1). Catalysed by thiosulfate/3-mercaptopyruvate sulfurtransferase: CLK_0201.
- Carbamoyl phosphate <=> Ammonia + CO2. ATP + Ammonia + HCO3- <=> ADP + Carbamoyl phosphate + H2O (R00150, EC 2.7.2.2). Catalysed by carbamate kinase: arcC (CLK_1979).
- D-Glucose 1-phosphate <=> UDP-glucose. UTP + D-Glucose 1-phosphate <=> Diphosphate + UDP-glucose (R00289, EC 2.7.7.9). Catalysed by UTP--glucose-1-phosphate uridylyltransferase: galU (CLK_2507).
- (R)-Lactate <=> Pyruvate. (R)-Lactate + NAD+ <=> Pyruvate + NADH + H+ (R00704, EC 1.1.1.28). Catalysed by D-lactate dehydrogenase: ldhA (CLK_2699).
- Ethanol <=> Acetaldehyde. Ethanol + NAD+ <=> Acetaldehyde + NADH + H+ (R00754, EC 1.1.1.1). Catalysed by acetaldehyde dehydrogenase / alcohol dehydrogenase: adhE.
- D-Fructose 1-phosphate <=> Glycerone phosphate. D-Fructose 1-phosphate <=> Glycerone phosphate + D-Glyceraldehyde (R02568, EC 4.1.2.13). Catalysed by fructose-bisphosphate aldolase, class II: fba.
- beta-D-Glucose <=> beta-D-Glucose 6-phosphate. ATP + beta-D-Glucose <=> ADP + beta-D-Glucose 6-phosphate (R01600, EC 2.7.1.2). Catalysed by glucokinase: CLK_1066.
- alpha-D-Glucose <=> alpha-D-Glucose 6-phosphate. ATP + alpha-D-Glucose <=> ADP + alpha-D-Glucose 6-phosphate (R01786, EC 2.7.1.2). Catalysed by glucokinase: CLK_1066.
- D-Glucose 1-phosphate <=> alpha-D-Glucose 6-phosphate (R00959, EC 5.4.2.2). Catalysed by phosphoglucomutase: CLK_2509, CLK_3103.
- Butanal <=> Butanoyl-CoA. Butanal + CoA + NAD+ <=> Butanoyl-CoA + NADH + H+ (R01172, EC 1.2.1.10). Catalysed by acetaldehyde dehydrogenase (acetylating): eutE; acetaldehyde dehydrogenase / alcohol dehydrogenase: adhE.
- Butanoyl-CoA <=> Crotonoyl-CoA. Butanoyl-CoA + FAD <=> FADH2 + Crotonoyl-CoA (R01175, EC 1.3.8.1). Catalysed by butyryl-CoA dehydrogenase: bcd (CLK_2597).
- L-Homoserine <=> O-Phospho-L-homoserine. ATP + L-Homoserine <=> ADP + O-Phospho-L-homoserine (R01771, EC 2.7.1.39). Catalysed by homoserine kinase: thrB (CLK_1103).
- O-Phospho-L-homoserine <=> L-Threonine. O-Phospho-L-homoserine + H2O <=> L-Threonine + Orthophosphate (R01466, EC 4.2.3.1). Catalysed by threonine synthase: CLK_0421, thrC (CLK_1102).
- L-Threonine <=> Glycine. L-Threonine <=> Glycine + Acetaldehyde (R00751, EC 4.1.2.48). Catalysed by threonine aldolase: CLK_1673.
- L-Homoserine <=> L-Aspartate 4-semialdehyde. L-Homoserine + NAD+ <=> L-Aspartate 4-semialdehyde + NADH + H+ (R01773, EC 1.1.1.3). Catalysed by homoserine dehydrogenase: hom (CLK_1105), CLK_1265.
- L-Homoserine <=> L-Aspartate 4-semialdehyde. L-Homoserine + NADP+ <=> L-Aspartate 4-semialdehyde + NADPH + H+ (R01775, EC 1.1.1.3). Catalysed by homoserine dehydrogenase: hom, CLK_1265.
- L-Homoserine <=> O-Succinyl-L-homoserine. Succinyl-CoA + L-Homoserine <=> CoA + O-Succinyl-L-homoserine (R01777, EC 2.3.1.46). Catalysed by homoserine O-succinyltransferase/O-acetyltransferase: metA (CLK_1264).
- (S)-Lactate <=> Pyruvate. (S)-Lactate + NAD+ <=> Pyruvate + NADH + H+ (R00703, EC 1.1.1.27). Catalysed by L-lactate dehydrogenase: ldh (CLK_0997).
- N-Succinyl-LL-2,6-diaminoheptanedioate <=> LL-2,6-Diaminoheptanedioate. N-Succinyl-LL-2,6-diaminoheptanedioate + H2O <=> Succinate + LL-2,6-Diaminoheptanedioate (R02734, EC 3.5.1.18). Catalysed by succinyl-diaminopimelate desuccinylase: CLK_2760.
- LL-2,6-Diaminoheptanedioate <=> meso-2,6-Diaminoheptanedioate (R02735, EC 5.1.1.7). Catalysed by diaminopimelate epimerase: dapF (CLK_1367).
- meso-2,6-Diaminoheptanedioate <=> L-Lysine. meso-2,6-Diaminoheptanedioate <=> L-Lysine + CO2 (R00451, EC 4.1.1.20). Catalysed by diaminopimelate decarboxylase: lysA (CLK_2753).
- L-Fuculose 1-phosphate <=> (S)-Lactaldehyde + Glycerone phosphate. L-Fuculose 1-phosphate <=> Glycerone phosphate + (S)-Lactaldehyde (R02262, EC 4.1.2.17). Catalysed by L-fuculose-phosphate aldolase: araD (CLK_0713).
- D-Fructose <=> D-Fructose 1-phosphate. Protein N(pi)-phospho-L-histidine + D-Fructose <=> Protein histidine + D-Fructose 1-phosphate (R03232, EC 2.7.1.202). Catalysed by fructose PTS system EIIBC or EIIC component: CLK_1444.
- Butanal <=> 1-Butanol. Butanal + NADH + H+ <=> 1-Butanol + NAD+ (R03544, EC 1.1.1.-). Catalysed by butanol dehydrogenase: bdhA (CLK_0850).
- Butanal <=> 1-Butanol. Butanal + NADPH + H+ <=> 1-Butanol + NADP+ (R03545, EC 1.1.1.-). Catalysed by butanol dehydrogenase: bdhA.
- D-Allose 6-phosphate <=> D-Allulose 6-phosphate (R09030, EC 5.3.1.6). Catalysed by ribose 5-phosphate isomerase B: rpiB.
- 2-Aminoethylphosphonate <=> Phosphonoacetaldehyde. 2-Aminoethylphosphonate + Pyruvate <=> Phosphonoacetaldehyde + L-Alanine (R04152, EC 2.6.1.37). Catalysed by 2-aminoethylphosphonate-pyruvate transaminase: CLK_1504.
- 2,3,4,5-Tetrahydrodipicolinate <=> (2S,4S)-4-Hydroxy-2,3,4,5-tetrahydrodipicolinate. 2,3,4,5-Tetrahydrodipicolinate + NAD+ + H2O <=> (2S,4S)-4-Hydroxy-2,3,4,5-tetrahydrodipicolinate + NADH + H+ (R04198, EC 1.17.1.8). Catalysed by 4-hydroxy-tetrahydrodipicolinate reductase: dapB (CLK_0200), dapB (CLK_2550).
- 2,3,4,5-Tetrahydrodipicolinate <=> (2S,4S)-4-Hydroxy-2,3,4,5-tetrahydrodipicolinate. 2,3,4,5-Tetrahydrodipicolinate + NADP+ + H2O <=> (2S,4S)-4-Hydroxy-2,3,4,5-tetrahydrodipicolinate + NADPH + H+ (R04199, EC 1.17.1.8). Catalysed by 4-hydroxy-tetrahydrodipicolinate reductase: dapB.
- 2,3,4,5-Tetrahydrodipicolinate <=> N-Succinyl-2-L-amino-6-oxoheptanedioate. Succinyl-CoA + 2,3,4,5-Tetrahydrodipicolinate + H2O <=> CoA + N-Succinyl-2-L-amino-6-oxoheptanedioate (R04365, EC 2.3.1.117). Catalysed by 2,3,4,5-tetrahydropyridine-2,6-dicarboxylate N-succinyltransferase: CLK_2552.
- Chloroacetaldehyde <=> Chloroacetic acid. Chloroacetaldehyde + NAD+ + H2O <=> Chloroacetic acid + NADH + H+ (R05286, EC 1.2.1.3). Catalysed by aldehyde dehydrogenase (NAD+): CLK_0542.
- Chloroacetic acid <=> Glycolate. Chloroacetic acid + H2O <=> Glycolate + Hydrochloric acid (R05287, EC 3.8.1.2). Catalysed by 2-haloacid dehalogenase: CLK_0287, CLK_0467.
- trans-3-Chloro-2-propene-1-ol <=> trans-3-Chloroallyl aldehyde. trans-3-Chloro-2-propene-1-ol + NAD+ <=> trans-3-Chloroallyl aldehyde + NADH + H+ (R05233, EC 1.1.1.1). Catalysed by acetaldehyde dehydrogenase / alcohol dehydrogenase: adhE.
- trans-3-Chloroallyl aldehyde <=> trans-3-Chloroacrylic acid. trans-3-Chloroallyl aldehyde + H2O <=> trans-3-Chloroacrylic acid + 2 H+ (R05237, EC 1.2.1.3). Catalysed by aldehyde dehydrogenase (NAD+): CLK_0542.
- cis-3-Chloro-2-propene-1-ol <=> cis-3-Chloroallyl aldehyde. cis-3-Chloro-2-propene-1-ol + NAD+ <=> cis-3-Chloroallyl aldehyde + NADH + H+ (R05234, EC 1.1.1.1). Catalysed by acetaldehyde dehydrogenase / alcohol dehydrogenase: adhE.
- cis-3-Chloroallyl aldehyde <=> cis-3-Chloroacrylic acid. cis-3-Chloroallyl aldehyde + H2O <=> cis-3-Chloroacrylic acid + 2 H+ (R05238, EC 1.2.1.3). Catalysed by aldehyde dehydrogenase (NAD+): CLK_0542.
- Phenylpropanoate <=> trans-Cinnamate. Phenylpropanoate + NAD+ <=> trans-Cinnamate + NADH + H+ (R02252, EC 1.3.1.31). Catalysed by 2-enoate reductase: enr (CLK_1618).
- 1-Hydroxymethylnaphthalene <=> 1-Naphthaldehyde. 1-Hydroxymethylnaphthalene + NAD+ <=> 1-Naphthaldehyde + NADH + H+ (R06917, EC 1.1.1.1). Catalysed by acetaldehyde dehydrogenase / alcohol dehydrogenase: adhE.
- (2-Naphthyl)methanol <=> 2-Naphthaldehyde. (2-Naphthyl)methanol + NAD+ <=> 2-Naphthaldehyde + NADH + H+ (R06927, EC 1.1.1.1). Catalysed by acetaldehyde dehydrogenase / alcohol dehydrogenase: adhE.
- 3-Hydroxy-5-oxohexanoate <=> 3-Hydroxy-5-oxohexanoyl-CoA. 3-Hydroxy-5-oxohexanoate + Acetyl-CoA <=> 3-Hydroxy-5-oxohexanoyl-CoA + Acetate (R07832, EC 2.8.3.8). Catalysed by acetate CoA/acetoacetate CoA-transferase alpha subunit: CLK_2238; acetate CoA/acetoacetate CoA-transferase beta subunit: CLK_2239.
- 2,4-Diamino-6-nitrotoluene <=> 2,4-Diamino-6-hydroxylaminotoluene (R08034, EC 1.12.99.6, 1.2.7.4). Catalysed by anaerobic carbon-monoxide dehydrogenase iron sulfur subunit: CLK_0776; anaerobic carbon-monoxide dehydrogenase catalytic subunit: CLK_0775, CLK_1658; hydrogenase large subunit: hupL (CLK_1223); hydrogenase small subunit: hupS (CLK_1224).

Modules complete in this genome
- Pentose phosphate pathway, non-oxidative phase, fructose-6P => ribose-5P (M00007)
- Phosphate acetyltransferase-acetate kinase pathway, acetyl-CoA => acetate (M00579)
